One subsystem of M11_S154.asm1 (Gibbons-Lab/2023_cdiff_venturelli), a genome-scale metabolic model of an organism or community that the file does not name: 4 reactions and 3 genes.
The model file names no subsystems; reactions are grouped by the subsystem or pathway that their identifiers have in BiGG, VMH, KEGG or MetaCyc, so a group may be only a fragment of its pathway.

1. Beta glucosidase  cellobiose, EC 3.2.1.21, 3.2.1.74
   Cellobiose + H2O => 2 D-Glucose  (extracellular space)
   Genes: M11_S154_k141_49_79

2. Beta glucosidase  methyl alpha D glucoside, EC 3.2.1.21
   H2O + Alpha Methyl D glucoside => D-Glucose + Methanol  (extracellular space)
   Genes: M11_S154_k141_49_79

3. Beta glucosidase, EC 3.2.1.21
   H2O + Beta Methylglucoside => D-Glucose + Methanol  (extracellular space)
   Genes: M11_S154_k141_49_79

4. Salicin 6 phosphate glucohydrolase, EC 3.2.1.86
   H2O + Salicin 6-phosphate => 2 Hydroxymethyl phenol + D-Glucose 6-phosphate  (cytosol)
   Genes: M11_S154_k141_49_79 or (M11_S154_k141_49_234 and M11_S154_k141_49_38)

Genes: M11_S154_k141_49_79, M11_S154_k141_49_234, M11_S154_k141_49_38

Subsystem: Carbohydrates and related molecules